AGORA2 Lachnoclostridium nov ERR2221158, a genome-scale metabolic model of Lachnoclostridium nov ERR2221158: subsystems with one or two reactions
Reactions are grouped by the subsystem they have in other AGORA2 strains.

Methane metabolism
1. 6-phospho-3-hexuloisomerase, EC 5.3.1.27
   D-arabino-6-Phospho-hex-3-ulose <-> D-Fructose 6-phosphate  (cytoplasm)
   Genes: ERR2221158.contigs.RAST.CDS.1952 or ERR2221158.contigs.RAST.CDS.1943 or ERR2221158.contigs.RAST.CDS.1946

Phosphonate and phosphinate metabolism
1. 2 aminoethylphosphonate pyruvate transaminase, EC 2.6.1.37
   (2-Aminoethyl)phosphonate + Pyruvate -> L-alanine + Phosphonoacetaldehyde  (cytoplasm)
   Genes: ERR2221158.contigs.RAST.CDS.195

Glutathione metabolism
1. Alanyl Aminopeptidase (Cys-Gly), EC 3.4.11.1, 3.4.11.2, 3.4.11.23, 3.4.13.-, 3.4.13.18
   L-cysteinylglycine + Water -> L-cysteine + Glycine  (cytoplasm)
   Genes: ERR2221158.contigs.RAST.CDS.4305 or ERR2221158.contigs.RAST.CDS.1992 or ERR2221158.contigs.RAST.CDS.2956 or ERR2221158.contigs.RAST.CDS.3370
2. Gamma-glutamyltransferase, EC 2.3.2.2
   L-cysteinylglycine + L-glutamate -> Reduced glutathione + Water  (cytoplasm)

Ascorbate and aldarate metabolism
1. L-ascorbate 6-phosphate lactonase, EC 3.1.1.-
   L-ascorbate-6-phosphate + Water -> 3-keto-L-gulonate-6-phosphate + proton  (cytoplasm)
   Genes: ERR2221158.contigs.RAST.CDS.2324

Nucleotide sugar metabolism
1. Glucose-1-Phosphate Thymidylyltransferase, EC 2.7.7.24
   dTTP + D-Glucose 1-phosphate + proton -> dTDP-glucose(2-) + Diphosphate  (cytoplasm)
   Genes: ERR2221158.contigs.RAST.CDS.2040
2. DTDPglucose 4, 6-Dehydratase, EC 4.2.1.46
   dTDP-glucose(2-) -> dTDP-4-dehydro-6-deoxy-alpha-D-glucose(2-) + Water  (cytoplasm)
   Genes: ERR2221158.contigs.RAST.CDS.2041

Lipopolysaccharide biosynthesis
1. Glucosyltransferase IV, reversible, EC 2.4.1.-
   hydrogenphosphate + Sucrose <-> D-Fructose + D-Glucose 1-phosphate  (cytoplasm)
   Genes: ERR2221158.contigs.RAST.CDS.3439 or ERR2221158.contigs.RAST.CDS.3427 or ERR2221158.contigs.RAST.CDS.3426
2. dTDP-4-dehydrorhamnose reductase, reversible, EC 1.1.1.133
   dTDP-4-dehydro-6-deoxy-L-mannose(2-) + proton + Nicotinamide adenine dinucleotide phosphate - reduced <-> dTDP-L-rhamnose + Nicotinamide adenine dinucleotide phosphate  (cytoplasm)
   Genes: ERR2221158.contigs.RAST.CDS.2042 or ERR2221158.contigs.RAST.CDS.252

tRNA Charging
1. Glutamyl-tRNA synthetase, EC 6.1.1.17
   ATP + L-glutamate + tRNA (Glu) -> AMP + L-Glutamyl-tRNA(Glu) + Diphosphate  (cytoplasm)
   Genes: ERR2221158.contigs.RAST.CDS.2420

Tetrahydrobiopterin metabolism
1. GTP Cyclohydrolase I, EC 3.5.4.16
   GTP + Water -> 7,8-dihydroneopterin 3-triphosphate(4-) + Formate + proton  (cytoplasm)
   Genes: ERR2221158.contigs.RAST.CDS.1021

Biosynthesis of siderophore group nonribosomal peptides
1. isochorismatase, EC 3.3.2.1
   Water + Isochorismate -> 2,3-Dihydro-2,3-dihydroxybenzoate + Pyruvate  (cytoplasm)
   Genes: ERR2221158.contigs.RAST.CDS.3581
2. Isochorismate pyruvate-lyase (salicylate-forming), EC 4.1.99.-
   Isochorismate -> Pyruvate + Salicylic acid, o-Hydroxybenzoic acid  (cytoplasm)
   Genes: ERR2221158.contigs.RAST.CDS.3409

Squalene and cholesterol synthesis
1. Isopentenyl-Diphosphate D-Isomerase, EC 5.3.3.2
   Isopentenyl diphosphate <-> Dimethylallyl diphosphate  (cytoplasm)
   Genes: ERR2221158.contigs.RAST.CDS.1699 or ERR2221158.contigs.RAST.CDS.3234

Naphthalene degradation
1. Spore photoproduct lyase (EC 4.1.99.-)
   2-Methylnaphthalene + Fumarate -> Naphthyl-2-methyl-succinic acid  (cytoplasm)
   Genes: ERR2221158.contigs.RAST.CDS.3409
2. Acetyl-CoA:acetoacetyl-CoA transferase, alpha subunit (EC 2.8.3.8), EC 2.8.3.-
   Naphthyl-2-methyl-succinic acid + Succinyl-CoA <-> Naphthyl-2-methyl-succinyl-CoA + Succinate  (cytoplasm)
   Genes: (ERR2221158.contigs.RAST.CDS.1334 or ERR2221158.contigs.RAST.CDS.1408 or ERR2221158.contigs.RAST.CDS.4390) and unknown gene

Aminophosphonate metabolism
1. phosphonoacetaldehyde hydrolase, EC 3.11.1.1
   Water + Phosphonoacetaldehyde -> Acetaldehyde + hydrogenphosphate  (cytoplasm)
   Genes: ERR2221158.contigs.RAST.CDS.196

Oxidative phosphorylation
1. Inorganic Diphosphatase, EC 3.6.1.1
   Water + Diphosphate -> proton + 2 hydrogenphosphate  (cytoplasm)
   Genes: ERR2221158.contigs.RAST.CDS.759

Selenoamino acid metabolism
1. Selenophosphate Synthase, EC 2.7.9.3
   ATP + Water + Selenide -> AMP + hydrogenphosphate + Selenophosphate  (cytoplasm)
   Genes: ERR2221158.contigs.RAST.CDS.3274

ROS detoxification
1. Superoxide Dismutase, EC 1.15.1.1
   2 proton + 2 superoxide -> Hydrogen peroxide + O2  (cytoplasm)
   Genes: ERR2221158.contigs.RAST.CDS.3972
2. hydrogen peroxide reductase (thioredoxin), EC 1.11.1.7
   Hydrogen peroxide + Reduced thioredoxin -> 2 Water + Oxidized thioredoxin  (cytoplasm)
   Genes: ERR2221158.contigs.RAST.CDS.4414 or ERR2221158.contigs.RAST.CDS.2669

Sulfur metabolism
1. Thioredoxin reductase (EC 1.8.1.9)
   proton + Nicotinamide adenine dinucleotide phosphate - reduced + Oxidized thioredoxin <-> Nicotinamide adenine dinucleotide phosphate + Reduced thioredoxin  (cytoplasm)
   Genes: ERR2221158.contigs.RAST.CDS.1628 or ERR2221158.contigs.RAST.CDS.4874